One subsystem of AGORA2 Cutibacterium acnes HL013PA1, a genome-scale metabolic model of Cutibacterium acnes HL013PA1, version 2.01: 20 reactions and 9 genes.

- 2-Demethylmenaquinol 8 + S-Adenosyl-L-methionine → S-Adenosyl-L-homocysteine + H+ + Menaquinol 8 in the cytosol. S-adenosylmethione:2-demthylmenaquinole methyltransferase (menaquinone 8) (EC 2.1.1.163), no gene assigned.
- 2-Demethylmenaquinone 8 + S-Adenosyl-L-methionine ⇌ S-Adenosyl-L-homocysteine + H+ + Menaquinone 8 in the cytosol. S-adenosylmethione:2-demthylmenaquinone methyltransferase (menaquinone 8), encoded by 765069.3.2184.peg.
- chorismate → 4-hydroxybenzoate + Pyruvate in the cytosol. Chorismate pyruvate lyase (EC 4.1.3.40), no gene assigned.
- 4-hydroxybenzoate + all-trans-Octaprenyl diphosphate → 3-Octaprenyl-4-hydroxybenzoate + Diphosphate in the cytosol. Hydroxybenzoate octaprenyltransferase (EC 2.5.1.39), no gene assigned.
- 3-Octaprenyl-4-hydroxybenzoate + H+ → 2-Octaprenylphenol + CO2 in the cytosol. Octaprenyl-hydroxybenzoate decarboxylase (EC 4.1.1.-), no gene assigned.
- 2-Octaprenylphenol + 2 ATP + 3 H2O + NAD+ → 2-Octaprenyl-6-hydroxyphenol + 2 ADP + 3 H+ + NADH + 2 phosphate in the cytosol. 2-Octaprenylphenol hydroxylase (anaerobic), no gene assigned.
- 2-Octaprenyl-6-hydroxyphenol + S-Adenosyl-L-methionine → 2-Octaprenyl-6-methoxyphenol + S-Adenosyl-L-homocysteine + H+ in the cytosol. 2-octaprenyl-6-hydroxyphenol methylase (EC 2.1.1.222, 2.1.1.64), no gene assigned.
- 2-Octaprenyl-6-methoxyphenol + 2 ATP + 3 H2O + NAD+ → 2-Octaprenyl-6-methoxy-1,4-benzoquinol + 2 ADP + 3 H+ + NADH + 2 phosphate in the cytosol. 2-octaprenyl-6-methoxyphenol hydroxylase (anaerobic) (EC 1.14.13.-), no gene assigned.
- 2-Octaprenyl-6-methoxy-1,4-benzoquinol + S-Adenosyl-L-methionine → 2-Octaprenyl-3-methyl-6-methoxy- 1,4-benzoquinol + S-Adenosyl-L-homocysteine + H+ in the cytosol. 2-Octaprenyl-6-methoxy-benzoquinol methylase (EC 2.1.1.201), no gene assigned.
- 2-Octaprenyl-3-methyl-6-methoxy- 1,4-benzoquinol + 2 ATP + 3 H2O + NAD+ → 2-Octaprenyl-3-methyl-5-hydroxy-6-methoxy-1,4-benzoquinol + 2 ADP + 3 H+ + NADH + 2 phosphate in the cytosol. 2-Octaprenyl-3-methyl-6-methoxy-1,4-benzoquinol hydroxylase (anaerobic) (EC 1.14.13.-), no gene assigned.
- 2-Octaprenyl-3-methyl-5-hydroxy-6-methoxy-1,4-benzoquinol + S-Adenosyl-L-methionine → S-Adenosyl-L-homocysteine + H+ + Ubiquinol-8 in the cytosol. 3-Dimethylubiquinonol 3-methyltransferase (EC 2.1.1.64), no gene assigned.
- chorismate ⇌ Isochorismate in the cytosol. isochorismate synthase (EC 5.4.99.6), encoded by 765069.3.1326.peg.
- 2-Oxoglutarate + H+ + Isochorismate → 2-Succinyl-5-enolpyruvyl-6-hydroxy-3-cyclohexene-1-carboxylate + CO2 in the cytosol. 2-succinyl-5-enolpyruvyl-6-hydroxy-3-cyclohexene-1-carboxylic-acid synthase (EC 2.2.1.9), encoded by 765069.3.1327.peg.
- 2-Succinyl-5-enolpyruvyl-6-hydroxy-3-cyclohexene-1-carboxylate → 2-Succinyl-6-hydroxy-2,4-cyclohexadiene-1-carboxylate + Pyruvate in the cytosol. 2-succinyl-6-hydroxy-2,4-cyclohexadiene-1-carboxylate synthase (EC 4.2.99.20), no gene assigned.
- 2-Succinyl-6-hydroxy-2,4-cyclohexadiene-1-carboxylate → H2O + o-Succinylbenzoate in the cytosol. O-succinylbenzoate-CoA synthase (EC 4.2.1.-), encoded by 765069.3.1328.peg.
- ATP + CoA + o-Succinylbenzoate → AMP + Diphosphate + O-Succinylbenzoyl-CoA in the cytosol. o-succinylbenzoate-CoA ligase (EC 6.2.1.26), encoded by 765069.3.1323.peg.
- H+ + O-Succinylbenzoyl-CoA → 1,4-Dihydroxy-2-naphthoyl-CoA + H2O in the cytosol. 1,4-dihydroxy-2-naphthoyl-CoA synthase, encoded by HMPREF9567_RS05020.
- 1,4-Dihydroxy-2-naphthoyl-CoA + H2O → CoA + 1,4-Dihydroxy-2-naphthoate + H+ in the cytosol. 1,4-dihydroxy-2-naphthoyl-CoA hydrolase, encoded by 765069.3.1445.peg.
- 1,4-Dihydroxy-2-naphthoate + all-trans-Octaprenyl diphosphate → 2-Demethylmenaquinone 8 + CO2 + H+ + Diphosphate in the cytosol. 1,4-dihydroxy-2-naphthoate octaprenyltransferase, encoded by 765069.3.2176.peg.
- O-Succinylbenzoyl-CoA → CoA + 1,4-Dihydroxy-2-naphthoate in the cytosol. naphthoate synthase (EC 4.1.3.36), encoded by 765069.3.1322.peg.

Subsystem: Ubiquinone and other terpenoid-quinone biosynthesis